One subsystem of filtered-Reactions.tbl (DriesClose/Validation-PaRMMoSaHN), a genome-scale metabolic model of an organism or community that the file does not name: 21 reactions and 7 genes.

1. L-Leucine:2-oxoglutarate aminotransferase, EC 2.6.1.42
   2-Oxoglutarate + L-Leucine <=> L-Glutamate + 4MOP  (cytosol)
   Genes: BCPNCO_07695
   KEGG R01090; MetaNetX MNXR96229

2. L-Valine:2-oxoglutarate aminotransferase, EC 2.6.1.42
   2-Oxoglutarate + L-Valine <=> L-Glutamate + 3-Methyl-2-oxobutanoate  (cytosol)
   Genes: BCPNCO_07695
   KEGG R01214; MetaNetX MNXR96230

3. L-Isoleucine:2-oxoglutarate aminotransferase, EC 2.6.1.42
   2-Oxoglutarate + L-Isoleucine <=> L-Glutamate + 3MOP  (cytosol)
   Genes: BCPNCO_07695
   KEGG R02199; MetaNetX MNXR96228

4. (R)-2,3-Dihydroxy-3-methylbutanoate:NADP+ oxidoreductase (isomerizing), EC 1.1.1.86, 1.1.1.89
   NADP + (2R)-2,3-dihydroxy-3-methylbutanoate <=> H+ + NADPH + (2S)-2-hydroxy-2-methyl-3-oxobutanoate  (cytosol)
   Genes: BCPNCO_00510

5. (S)-2-Acetolactate pyruvate-lyase (carboxylating), EC 2.2.1.6, 4.1.3.18
   TPP + (2S)-2-hydroxy-2-methyl-3-oxobutanoate <=> Pyruvate + 2-Hydroxyethyl-ThPP  (cytosol)
   Genes: BCPNCO_16165 or BCPNCO_18665

6. pyruvate:pyruvate acetaldehydetransferase (decarboxylating), EC 2.2.1.6, 4.1.3.18
   H+ + 2 Pyruvate => CO2 + ALCTT  (cytosol)
   Genes: BCPNCO_16165 or BCPNCO_18665
   KEGG R00006; MetaNetX MNXR106335

7. 2-Acetolactate pyruvate-lyase (carboxylating), EC 2.2.1.6, 4.1.3.18
   ALCTT + TPP <=> Pyruvate + 2-Hydroxyethyl-ThPP  (cytosol)
   Genes: BCPNCO_16165 or BCPNCO_18665
   KEGG R03050; MetaNetX MNXR107912

8. pyruvate:thiamin diphosphate acetaldehydetransferase (decarboxylating), EC 2.2.1.6, 4.1.3.18
   H+ + Pyruvate + TPP => CO2 + 2-Hydroxyethyl-ThPP  (cytosol)
   Genes: BCPNCO_16165 or BCPNCO_18665 or BCPNCO_19235
   KEGG R00014; MetaNetX MNXR102428

9. (S)-2-Aceto-2-hydroxybutanoate pyruvate-lyase (carboxylating), EC 2.2.1.6, 4.1.3.18
   2-Hydroxyethyl-ThPP + 2-Oxobutyrate <=> TPP + 2-Aceto-2-hydroxybutanoate  (cytosol)
   Genes: BCPNCO_16165 or BCPNCO_18665

10. (S)-2-Aceto-2-hydroxybutanoate:NADP+ oxidoreductase (isomerizing), EC 1.1.1.86, 1.1.1.89
   2-Aceto-2-hydroxybutanoate <=> (R)-3-Hydroxy-3-methyl-2-oxopentanoate  (cytosol)
   Genes: BCPNCO_00510

11. (R)-2,3-Dihydroxy-3-methylpentanoate:NADP+ oxidoreductase (isomerizing), EC 1.1.1.86, 1.1.1.89
   NADP + 2,3-Dihydroxy-3-methylvalerate <=> H+ + NADPH + (R)-3-Hydroxy-3-methyl-2-oxopentanoate  (cytosol)
   Genes: BCPNCO_00510

12. ketol-acid reductoisomerase (2-Acetolactate), EC 1.1.1.86, 1.1.1.89
   H+ + NADPH + 2-Aceto-2-hydroxybutanoate <=> NADP + 2,3-Dihydroxy-3-methylvalerate  (cytosol)
   Genes: BCPNCO_00510

13. (R)-2,3-Dihydroxy-3-methylpentanoate hydro-lyase, EC 4.2.1.9
   2,3-Dihydroxy-3-methylvalerate => H2O + 3MOP  (cytosol)
   Genes: BCPNCO_16170 or BCPNCO_18425

14. dihydroxy-acid dehydratase (2,3-dihydroxy-3-methylpentanoate), EC 4.2.1.9
   2,3-Dihydroxy-3-methylvalerate => H2O + (R)-2-Oxo-3-methylpentanoate  (cytosol)
   Genes: BCPNCO_16170 or BCPNCO_18425

15. pyruvate:2-oxobutanoate acetaldehydetransferase (decarboxylating), EC 2.2.1.6, 4.1.3.18
   H+ + Pyruvate + 2-Oxobutyrate => CO2 + 2-Aceto-2-hydroxybutanoate  (cytosol)
   Genes: BCPNCO_16165 or BCPNCO_18665

16. pyruvate:pyruvate acetaldehydetransferase (decarboxylating), EC 2.2.1.6, 4.1.3.18
   H+ + 2 Pyruvate => CO2 + (2S)-2-hydroxy-2-methyl-3-oxobutanoate  (cytosol)
   Genes: BCPNCO_16165 or BCPNCO_18665

17. (S)-2-Acetolactate methylmutase, EC 1.1.1.86, 1.1.1.89
   (2S)-2-hydroxy-2-methyl-3-oxobutanoate <=> 2-Oxo-3-hydroxyisovalerate  (cytosol)
   Genes: BCPNCO_00510

18. (R)-2,3-Dihydroxy-3-methylbutanoate:NADP+ oxidoreductase (isomerizing), EC 1.1.1.86, 1.1.1.89
   NADP + 2,3-Dihydroxy-isovalerate <=> H+ + NADPH + 2-Oxo-3-hydroxyisovalerate  (cytosol)
   Genes: BCPNCO_00510

19. 2,3-Dihydroxy-3-methylbutanoate:NADP+ oxidoreductase (isomerizing), EC 1.1.1.86, 1.1.1.89
   H+ + ALCTT + NADPH => NADP + 2,3-Dihydroxy-isovalerate  (cytosol)
   Genes: BCPNCO_00510
   KEGG R03051; MetaNetX MNXR107913

20. 2,3-Dihydroxy-3-methylbutanoate hydro-lyase, EC 4.2.1.9
   2,3-Dihydroxy-isovalerate => H2O + 3-Methyl-2-oxobutanoate  (cytosol)
   Genes: BCPNCO_16170 or BCPNCO_18425
   KEGG R01209; MetaNetX MNXR106867

21. (R)-2,3-Dihydroxy-3-methylbutanoate hydro-lyase, EC 4.2.1.9
   (2R)-2,3-dihydroxy-3-methylbutanoate => H2O + 3-Methyl-2-oxobutanoate  (cytosol)
   Genes: BCPNCO_16170 or BCPNCO_18425

Genes: BCPNCO_16165, BCPNCO_18665, BCPNCO_19235, BCPNCO_07695, BCPNCO_16170, BCPNCO_18425, BCPNCO_00510

Subsystem: L-isoleucine biosynthesis III